1290.137 (emmamglass/ProbioticsAndWomensHealth): Drug metabolism - cytochrome P450
Organism: Staphylococcus hominis
4 reactions and 9 genes.
The model file names no subsystems; reactions are grouped by the subsystem or pathway that their identifiers have in BiGG, VMH, KEGG or MetaCyc, so a group may be only a fragment of its pathway.
Identifiers like std:SPPN_10495 are KEGG genes, often of other species, which seem to stand in for this genome's matching genes.

- 2-Phenyl-1,3-propanediol monocarbamate + NAD <=> 3-Carbamoyl-2-phenylpropionaldehyde + NADH + H+ in the cytosol. 2-phenyl-1,3-propanediol monocarbamate:NAD+ oxidoreductase (EC 1.1.1.1), encoded by std:SPPN_10495 or shom:EGX58_04730 or reh:H16_B0517 or ssp:SSP1623 or bsm:BSM4216_0410 or reh:H16_B1699 or efa:EF0111.
- 4-Hydroxy-5-phenyltetrahydro-1,3-oxazin-2-one + NAD => 5-Phenyl-1,3-oxazinane-2,4-dione + NADH + H+ in the cytosol. 4-hydroxy-5-phenyltetrahydro-1,3-oxazin-2-one:NAD+ oxidoreductase (EC 1.1.1.1), encoded by std:SPPN_10495 or shom:EGX58_04730 or reh:H16_B0517 or ssp:SSP1623 or bsm:BSM4216_0410 or reh:H16_B1699 or efa:EF0111.
- Aldophosphamide + NADH + H+ <=> Alcophosphamide + NAD in the cytosol. alcophosphamide:NAD+ oxidoreductase (EC 1.1.1.1), encoded by std:SPPN_10495 or shom:EGX58_04730 or reh:H16_B0517 or ssp:SSP1623 or bsm:BSM4216_0410 or reh:H16_B1699 or efa:EF0111.
- GSH + Aldophosphamide <=> 4-Glutathionyl cyclophosphamide + H2O in the cytosol. 4-Glutathionyl Cyclophosphamide Hydrolase (EC 2.5.1.18), encoded by abs:AZOBR_p1130155 or sar:SAR0971.

Genes: std:SPPN_10495, shom:EGX58_04730, reh:H16_B0517, ssp:SSP1623, bsm:BSM4216_0410, reh:H16_B1699, efa:EF0111, abs:AZOBR_p1130155, sar:SAR0971